EMBL GEMs Streptococcus pneumoniae R6: Tyrosine, Tryptophan, and Phenylalanine Metabolism
Organism: Streptococcus pneumoniae R6
19 reactions and 19 genes.
The model file names no subsystems; reactions are grouped by the subsystem or pathway that their identifiers have in BiGG, VMH, KEGG or MetaCyc, so a group may be only a fragment of its pathway.

1. 3-deoxy-D-arabino-heptulosonate 7-phosphate synthetase, EC 2.5.1.54
   D-Erythrose 4-phosphate + H2O + Phosphoenolpyruvate -> 2-Dehydro-3-deoxy-D-arabino-heptonate 7-phosphate + Phosphate  (cytosol)
   Genes: NP_359135.1

2. 3-dehydroquinate synthase, EC 4.2.3.4
   2-Dehydro-3-deoxy-D-arabino-heptonate 7-phosphate -> 3-Dehydroquinate + Phosphate  (cytosol)
   Genes: NP_358821.1 or NP_358826.1

3. 3-dehydroquinate dehydratase, irreversible, EC 4.2.1.10
   3-Dehydroquinate -> 3-Dehydroshikimate + H2O  (cytosol)
   Genes: NP_358828.1

4. Shikimate dehydrogenase, EC 1.1.1.282
   3-Dehydroshikimate + H+ + NADPH <-> NADP+ + Shikimate  (cytosol)
   Genes: NP_358827.1

5. Shikimate kinase, EC 2.7.1.71
   ATP + Shikimate -> ADP + H+ + Shikimate 5-phosphate  (cytosol)
   Genes: NP_358821.1

6. 3-phosphoshikimate 1-carboxyvinyltransferase, EC 2.5.1.19
   Phosphoenolpyruvate + Shikimate 5-phosphate <-> 5-O-(1-Carboxyvinyl)-3-phosphoshikimate + Phosphate  (cytosol)
   Genes: NP_358822.1

7. Chorismate synthase, EC 4.2.3.5
   5-O-(1-Carboxyvinyl)-3-phosphoshikimate -> Chorismate + Phosphate  (cytosol)
   Genes: NP_358825.1

8. Anthranilate synthase, EC 4.1.3.27
   Chorismate + L-Glutamine -> Anthranilate + L-Glutamate + H+ + Pyruvate  (cytosol)
   Genes: NP_358591.1 or NP_359227.1 or (NP_359228.1 and NP_359229.2)

9. Anthranilate phosphoribosyltransferase, EC 2.4.2.18
   Anthranilate + 5-Phospho-alpha-D-ribose 1-diphosphate -> Diphosphate + N-(5-Phospho-D-ribosyl)anthranilate  (cytosol)
   Genes: NP_359227.1

10. Phosphoribosylanthranilate isomerase (irreversible), EC 5.3.1.24
   N-(5-Phospho-D-ribosyl)anthranilate -> 1-(2-Carboxyphenylamino)-1-deoxy-D-ribulose 5-phosphate  (cytosol)
   Genes: NP_359225.1

11. Indole-3-glycerol-phosphate synthase, EC 4.1.1.48
   1-(2-Carboxyphenylamino)-1-deoxy-D-ribulose 5-phosphate + H+ -> C'-(3-Indolyl)-glycerol 3-phosphate + CO2 + H2O  (cytosol)
   Genes: NP_359226.1

12. Tryptophan synthase (indoleglycerol phosphate), EC 4.2.1.20
   C'-(3-Indolyl)-glycerol 3-phosphate + L-Serine -> Glyceraldehyde 3-phosphate + H2O + L-Tryptophan  (cytosol)
   Genes: NP_359223.1 and NP_359224.1

13. Tryptophan synthase (indoleglycerol phosphate), EC 4.2.1.20
   C'-(3-Indolyl)-glycerol 3-phosphate -> Glyceraldehyde 3-phosphate + Indole  (cytosol)
   Genes: NP_359223.1

14. Tryptophan synthase (indole), EC 4.2.1.20
   Indole + L-Serine -> H2O + L-Tryptophan  (cytosol)
   Genes: NP_359224.1

15. Phenylalanine transaminase, EC 2.6.1.9
   2-Oxoglutarate + L-Phenylalanine <-> L-Glutamate + Phenylpyruvate  (cytosol)
   Genes: NP_358843.1

16. Tyrosine transaminase, EC 2.6.1.1, 2.6.1.5, 2.6.1.57
   2-Oxoglutarate + L-Tyrosine <-> 3-(4-Hydroxyphenyl)pyruvate + L-Glutamate  (cytosol)

17. Chorismate mutase, EC 5.4.99.5
   Chorismate -> Prephenate  (cytosol)
   Genes: NP_358767.1

18. Prephenate dehydrogenase, EC 1.3.1.12
   NAD+ + Prephenate -> 3-(4-Hydroxyphenyl)pyruvate + CO2 + NADH  (cytosol)
   Genes: NP_358824.1

19. Prephenate dehydratase, EC 4.2.1.91
   H+ + Prephenate -> CO2 + H2O + Phenylpyruvate  (cytosol)
   Genes: NP_358767.1 or NP_358820.1